Pentose phosphate pathway in Bacteroides coprocola DSM 17136
Subsystem of EMBL GEMs Bacteroides coprocola DSM 17136, a genome-scale metabolic model of Bacteroides coprocola DSM 17136. It holds 11 reactions and 8 genes.
The model file names no subsystems; reactions are grouped by the subsystem or pathway that their identifiers have in BiGG, VMH, KEGG or MetaCyc, so a group may be only a fragment of its pathway.

- D-Glucose 6-phosphate + NADP+ <-> 6-phospho-D-glucono-1,5-lactone + H+ + NADPH in the cytosol. Glucose 6-phosphate dehydrogenase (EC 1.1.1.49), no gene assigned.
- 6-phospho-D-glucono-1,5-lactone + H2O -> 6-Phospho-D-gluconate + H+ in the cytosol. 6-phosphogluconolactonase (EC 3.1.1.31), encoded by WP_007566263.1.
- 6-Phospho-D-gluconate -> 2-Dehydro-3-deoxy-D-gluconate 6-phosphate + H2O in the cytosol. 6-phosphogluconate dehydratase (EC 4.2.1.12), no gene assigned.
- 2-Dehydro-3-deoxy-D-gluconate 6-phosphate -> Glyceraldehyde 3-phosphate + Pyruvate in the cytosol. 2-dehydro-3-deoxy-phosphogluconate aldolase (EC 4.1.2.55), encoded by ACDG22_RS09675.
- Alpha-D-Ribose 5-phosphate + D-Xylulose 5-phosphate <-> Glyceraldehyde 3-phosphate + Sedoheptulose 7-phosphate in the cytosol. Transketolase (EC 2.2.1.1), encoded by ACDG22_RS14450.
- D-Erythrose 4-phosphate + D-Xylulose 5-phosphate <-> D-Fructose 6-phosphate + Glyceraldehyde 3-phosphate in the cytosol. Transketolase (EC 2.2.1.1), encoded by ACDG22_RS14450.
- ATP + Sedoheptulose 7-phosphate -> ADP + H+ + Sedoheptulose 1,7-bisphosphate in the cytosol. Phosphofructokinase (s7p) (EC 2.7.1.11), encoded by pfkA or WP_040311892.1.
- Sedoheptulose 1,7-bisphosphate <-> Dihydroxyacetone phosphate + D-Erythrose 4-phosphate in the cytosol. Sedoheptulose 1,7-bisphosphate D-glyceraldehyde-3-phosphate-lyase (EC 4.1.2.13), no gene assigned.
- D-Glucose 6-phosphate <-> Beta D glucose 6 phosphate in the cytosol. Glucose 6 phosphate isomerase (EC 5.3.1.9), encoded by WP_007568048.1.
- Alpha-D-Ribose 5-phosphate <-> D-Ribulose 5-phosphate in the cytosol. Ribose-5-phosphate isomerase (EC 5.3.1.6), encoded by rpiB.
- D-Ribulose 5-phosphate <-> D-Xylulose 5-phosphate in the cytosol. Ribulose 5-phosphate 3-epimerase (EC 5.1.3.1), encoded by WP_007567097.1.